382_genome (pavan-kumar-s/community_modelling): mannitol degradation II
Organism: an organism or community that the file does not name
6 reactions and 5 genes.

1. mannitol:NAD+ 1-oxidoreductase, EC 1.1.1.255
   NAD + D-Mannitol <=> H+ + NADH + D-Mannose  (cytosol)
   Genes: NODE_1_3648594_3649631 or NODE_1_3158965_3158033

2. ATP:D-mannose 6-phosphotransferase, EC 2.7.1.7
   ATP + D-Mannose => H+ + ADP + D-mannose-6-phosphate  (cytosol)
   Genes: NODE_1_3699446_3700351 or NODE_1_2378048_2377167

3. D-mannose-6-phosphate aldose-ketose-isomerase, EC 5.3.1.8
   D-mannose-6-phosphate <=> D-fructose-6-phosphate  (cytosol)
   Genes: NODE_1_181713_182885

4. D-mannose-6-phosphate aldose-ketose-isomerase, EC 5.3.1.8
   D-mannose-6-phosphate <=> 6-O-phosphonato-beta-D-fructofuranose  (cytosol)
   Genes: NODE_1_181713_182885

5. mannitol:NAD+ 1-oxidoreductase, EC 1.1.1.255
   NAD + D-Mannitol <=> H+ + NADH + ALPHA-D-MANNOSE  (cytosol)
   Genes: NODE_1_3648594_3649631 or NODE_1_3158965_3158033

6. mannitol:NAD+ 1-oxidoreductase, EC 1.1.1.255
   NAD + D-Mannitol <=> H+ + NADH + beta-D-Mannose  (cytosol)
   Genes: NODE_1_3648594_3649631 or NODE_1_3158965_3158033